Tyrosine metabolism in Staphylococcus aureus subsp aureus 132
Subsystem of AGORA2 Staphylococcus aureus subsp aureus 132, a genome-scale metabolic model of Staphylococcus aureus subsp aureus 132, version 2.01. It holds 3 reactions and 5 genes.

1. prephenate dehydrogenase, EC 1.3.1.12
   NAD+ + Prephenate → 3-(4-hydroxyphenyl)pyruvate + CO2 + NADH  (cytosol)
   Genes: 644279.4.1455_15.peg

2. Tyrosine Transaminase, EC 2.6.1.1, 2.6.1.5, 2.6.1.57, 2.6.1.9
   2-Oxoglutarate + L-tyrosine ⇌ 3-(4-hydroxyphenyl)pyruvate + L-glutamate  (cytosol)
   Genes: 644279.4.174_21.peg or 644279.4.2090_21.peg or 644279.4.809_17.peg

3. PrephenateNADP+ oxidoreductase(decarboxylating), EC 1.3.1.13
   NADP+ + Prephenate → 3-(4-hydroxyphenyl)pyruvate + CO2 + NADPH  (cytosol)
   Genes: SA132E_RS0107760